# Xylene degradation - Xanthomonas campestris pv. raphani
KEGG pathway xcp00622
Organism: Xanthomonas campestris pv. raphani (Prokaryotes > Bacteria > other Gammaproteobacteria > Xanthomonas)
Derived from the reference map by orthology, which does not show that the pathway is active here.
Class: Metabolism > Xenobiotics biodegradation and metabolism

[Reactions]
  p-Tolualdehyde => Toluate. p-Tolualdehyde + NADP+ + H2O <=> Toluate + NADPH + H+ (R05289, EC 1.2.1.28). Catalysed by benzaldehyde dehydrogenase (NAD): XCR_4161.
  2-Methylbenzaldehyde => o-Toluate. 2-Methylbenzaldehyde + NADP+ + H2O <=> o-Toluate + NADPH + H+ (R05663, EC 1.2.1.28). Catalysed by benzaldehyde dehydrogenase (NAD): XCR_4161.
  3-Methylbenzaldehyde => m-Methylbenzoate. 3-Methylbenzaldehyde + NADP+ + H2O <=> m-Methylbenzoate + NADPH + H+ (R05664, EC 1.2.1.28). Catalysed by benzaldehyde dehydrogenase (NAD): XCR_4161.
  2-Hydroxy-2,4-pentadienoate => 4-Hydroxy-2-oxopentanoate. 2-Hydroxy-2,4-pentadienoate + H2O <=> 4-Hydroxy-2-oxopentanoate (R02601, EC 4.2.1.80). Catalysed by 2-keto-4-pentenoate hydratase: XCR_4394.
